Glyoxylate Metabolism in Escherichia coli BL21(DE3) (genome 469008.91)
Subsystem of BiGGr 469008_91, a genome-scale metabolic model of Escherichia coli BL21(DE3) (genome 469008.91). It holds 5 reactions and 4 genes.
The model file names no subsystems; reactions are grouped by the subsystem or pathway that their identifiers have in BiGG, VMH, KEGG or MetaCyc, so a group may be only a fragment of its pathway.

1. glycerate kinase, EC 2.7.1.31
   ATP(4-) + D-glycerate → 3-phosphonato-D-glycerate(3-) + ADP(3-) + hydron  (cytosol)
   Genes: EBJEKACP_00474
   Rhea 23516

2. glyoxalate carboligase, EC 4.1.1.47
   2 glyoxylate + hydron → 2-hydroxy-3-oxopropanoate + CO2  (cytosol)
   Genes: EBJEKACP_00468
   Rhea 10136

3. Glycolate dehydrogenase (NAD), EC 1.1.1.26, 1.1.1.29, 1.1.1.79
   glyoxylate + hydron + NADH(2-) → glycolate + NAD(1-)  (cytosol)
   Genes: EBJEKACP_03445 or EBJEKACP_01061
   Rhea 18229

4. Glycolate dehydrogenase (NADP), EC 1.1.1.79
   glyoxylate + hydron + NADPH(4-) → glycolate + NADP(3-)  (cytosol)
   Genes: EBJEKACP_01061 or EBJEKACP_03445
   Rhea 10992

5. Dehydroglycine Hydratase
   dehydroglycinate + H2O + hydron → glyoxylate + ammonium  (cytosol)
   Genes: none (spontaneous)
   Rhea 33347

Genes: EBJEKACP_00468, EBJEKACP_03445, EBJEKACP_01061, EBJEKACP_00474